AGORA2 Streptococcus pneumoniae GA08825: Vitamin B12 metabolism
Organism: Streptococcus pneumoniae GA08825
11 reactions and 1 gene.

1. adenosylcobyric acid synthase (glutamine-hydrolysing) (ADCYRS), EC 6.3.5.10
   Adenosyl cobyrinate diamide + 4 ATP + 4 L-glutamine + 4 H2O -> adenosyl-cobyric acid + 4 ADP + 4 L-glutamate + 4 H+ + 4 phosphate  (cytosol)
   Genes: 1069628.3.1477.peg

2. Cobinamide adenyltransferase (CBIAT), EC 2.5.1.17
   ATP + Cobinamide + H+ <-> Adenosyl cobinamide + triphosphate(5-)  (cytosol)

3. Adenosyl cobinamide kinase (ADOCBIK), EC 2.7.1.156
   Adenosyl cobinamide + ATP -> Adenosyl cobinamide phosphate + ADP + H+  (cytosol)

4. Adenosyl cobinamide phosphate guanyltransferase (ACBIPGT), EC 2.7.1.156
   Adenosyl cobinamide phosphate + GTP + H+ -> Adenosine-GDP-cobinamide + Diphosphate  (cytosol)

5. Adenosylcobalamin 5-phosphate synthase (ADOCBLS), EC 3.1.3.73
   Adenosine-GDP-cobinamide + N1-(alpha-D-ribosyl)-5,6-dimethylbenzimidazole -> Adenosylcobalamin + GMP + H+  (cytosol)

6. Oxygen Independent coproporphyrinogen-III oxidase (CPPPGO2), EC 1.3.99.22
   2 S-Adenosyl-L-methionine + Coproporphyrinogen III -> 2 CO2 + 2 5-Deoxyadenosine + 2 L-methionine + Protoporphyrinogen IX  (cytosol)

7. protoporphyrinogen oxidase (anaerobic) (PPPGO3), EC 1.3.3.4
   3 Fumarate + Protoporphyrinogen IX -> Protoporphyrin + 3 Succinate  (cytosol)

8. alpha-ribazole 5-phosphate phosphatase (RZ5PP), EC 3.1.3.-
   N1-(5-Phospho-alpha-D-ribosyl)-5,6-dimethylbenzimidazole + H2O -> phosphate + N1-(alpha-D-ribosyl)-5,6-dimethylbenzimidazole  (cytosol)

9. uroporphyrinogen methyltransferase (UPP3MT), EC 2.1.1.107
   2 S-Adenosyl-L-methionine + Uroporphyrinogen III -> 2 S-Adenosyl-L-homocysteine + dihydrosirohydrochlorin + H+  (cytosol)

10. sirohydrochlorin dehydrogenase (NAD) (SHCHD2), EC 1.3.1.76, 2.1.1.107
   dihydrosirohydrochlorin + NAD+ -> H+ + NADH + sirohydrochlorin  (cytosol)

11. sirohydrochlorin ferrochelatase (SHCHF), EC 2.1.1.107, 1.3.1.76, 4.99.1.4
   Fe2+ + sirohydrochlorin -> 3 H+ + Siroheme  (cytosol)